One subsystem of Nocardia_farcinica_IFM_10152_SEED_model (yw595/SEED), a genome-scale metabolic model of Nocardia farcinica IFM 10152: 3 reactions and 2 genes.

1. Acetyl-CoA:D-glucosamine-1-phosphate N-acetyltransferase, EC 2.3.1.4
   Acetyl-CoA + D-Glucosamine1-phosphate → CoA + H+ + N-Acetyl-D-glucosamine1-phosphate  (cytosol)
   Genes: peg.4694

2. UTP:N-acetyl-alpha-D-glucosamine-1-phosphate uridylyltransferase, EC 2.7.7.23
   UTP + N-Acetyl-D-glucosamine1-phosphate ⇌ PPi + UDP-N-acetylglucosamine  (cytosol)
   Genes: peg.4694

3. D-Glucosamine 1-phosphate 1,6-phosphomutase, EC 5.4.2.2
   D-Glucosamine1-phosphate ⇌ D-Glucosamine phosphate  (cytosol)
   Genes: peg.912

Genes: peg.4694, peg.912

Subsystem: Sialic Acid Metabolism